# Phenylalanine, tyrosine and tryptophan biosynthesis - Streptococcus agalactiae SA20
KEGG pathway sags00400
Organism: Streptococcus agalactiae SA20 (Prokaryotes > Bacteria > Bacilli > Streptococcus)
The steps and any description are KEGG's general ones. This genome's genes are matched to them by orthology.
Class: Metabolism > Amino acid metabolism

## Shikimate pathway, phosphoenolpyruvate + erythrose-4P => chorismate (module M00022, partly present)
1. Phosphoenolpyruvate + D-Erythrose 4-phosphate => 2-Dehydro-3-deoxy-D-arabino-heptonate 7-phosphate. Phosphoenolpyruvate + D-Erythrose 4-phosphate + H2O <=> 2-Dehydro-3-deoxy-D-arabino-heptonate 7-phosphate + Orthophosphate (R01826, EC 2.5.1.54). Catalysed by 3-deoxy-7-phosphoheptulonate synthase: SaSA20_1399.
2. 2-Dehydro-3-deoxy-D-arabino-heptonate 7-phosphate => 3-Dehydroquinate. 2-Dehydro-3-deoxy-D-arabino-heptonate 7-phosphate <=> 3-Dehydroquinate + Orthophosphate (R03083, EC 4.2.3.4). Catalysed by 3-dehydroquinate synthase: aroB (SaSA20_1118).
3. 3-Dehydroquinate <=> 3-Dehydroshikimate. 3-Dehydroquinate <=> 3-Dehydroshikimate + H2O (R03084, EC 4.2.1.10). Catalysed by 3-dehydroquinate dehydratase I: aroD (SaSA20_1119).
4. 3-Dehydroshikimate <=> Shikimate. Reaction R02413. No gene is listed for this step.
5. Shikimate => Shikimate 3-phosphate. ATP + Shikimate <=> ADP + Shikimate 3-phosphate (R02412, EC 2.7.1.71). Catalysed by shikimate kinase: aroK (SaSA20_0537).
6. Shikimate 3-phosphate <=> 5-O-(1-Carboxyvinyl)-3-phosphoshikimate. Phosphoenolpyruvate + Shikimate 3-phosphate <=> Orthophosphate + 5-O-(1-Carboxyvinyl)-3-phosphoshikimate (R03460, EC 2.5.1.19). Catalysed by 3-phosphoshikimate 1-carboxyvinyltransferase: aroA (SaSA20_0536).
7. 5-O-(1-Carboxyvinyl)-3-phosphoshikimate => Chorismate. 5-O-(1-Carboxyvinyl)-3-phosphoshikimate <=> Chorismate + Orthophosphate (R01714, EC 4.2.3.5). Catalysed by chorismate synthase: aroC (SaSA20_1117).

## Further reactions
Chorismate => Anthranilate. Chorismate + Ammonia <=> Anthranilate + Pyruvate + H2O (R00985, EC 4.1.3.27). Catalysed by anthranilate synthase component II: trpG (SaSA20_0449).
Chorismate => Anthranilate. Chorismate + L-Glutamine <=> Anthranilate + Pyruvate + L-Glutamate (R00986, EC 4.1.3.27). Catalysed by anthranilate synthase component II: trpG.
Chorismate <=> Prephenate (R01715, EC 5.4.99.5). Catalysed by chorismate mutase: SaSA20_0524.
